Reactions with no subsystem in Streptococcus agalactiae CCUG 44077
Subsystem of AGORA2 Streptococcus agalactiae CCUG 44077, a genome-scale metabolic model of Streptococcus agalactiae CCUG 44077, version 2.01. It holds 13 reactions and 19 genes.

- ADP [cytosol] + 4 proton [extracellular space] + hydrogenphosphate [cytosol] → ATP [cytosol] + Water [cytosol] + 3 proton [cytosol]. ATP synthase (four protons for one ATP) (EC 3.6.3.14), encoded by unknown gene and SAG0070_RS112365 and unknown genes and SAG0070_RS112355 and (SAG0070_RS112370 or WP_000068054.1) and SAG0070_RS112350 and SAG0070_RS112360.
- 2 proton [cytosol] + 0.5 O2 [cytosol] + Ubiquinol-8 [cytosol] → Water [cytosol] + 2 proton [extracellular space] + Ubiquinone-8 [cytosol]. cytochrome oxidase bd (ubiquinol-8: 2 protons) (EC 1.10.3.14), encoded by ((SAG0070_RS120720 or WP_000151500.1) and SAG0070_RS120715) or (SAG0070_RS120705 and unknown genes and SAG0070_RS120710 and unknown genes.
- proton + Nicotinamide adenine dinucleotide - reduced + Riboflavin → Nicotinamide adenine dinucleotide + Reduced riboflavin in the cytosol. flavin reductase (NAD) (EC 1.5.1.36, 1.5.1.41), encoded by SAG0070_RS117700.
- Reduced ferredoxin + Nicotinamide adenine dinucleotide phosphate ⇌ Oxidized ferredoxin + proton + Nicotinamide adenine dinucleotide phosphate - reduced in the cytosol. ferredoxin oxidoreductase (EC 1.18.1.2), encoded by WP_001044167.1.
- Hydrogen [cytosol] + 2 proton [cytosol] + Ubiquinone-8 [cytosol] → 2 proton [extracellular space] + Ubiquinol-8 [cytosol]. hydrogenase (ubiquinone-8: 2 protons) (EC 1.12.99.6), encoded by unknown genes and (WP_000151500.1 or SAG0070_RS120720) and unknown genes.
- proton + Nicotinamide adenine dinucleotide - reduced + Ubiquinone-8 → Nicotinamide adenine dinucleotide + Ubiquinol-8 in the cytosol. NADH dehydrogenase (ubiquinone-8 ) (EC 1.6.5.3), encoded by QOR44_RS02615 [WP_000367664.1] or SAG0070_RS120725 or SAG0070_RS111845 or WP_000659009.1.
- 4.5 proton [cytosol] + Nicotinamide adenine dinucleotide - reduced [cytosol] + Ubiquinone-8 [cytosol] → 3.5 proton [extracellular space] + Nicotinamide adenine dinucleotide [cytosol] + Ubiquinol-8 [cytosol]. NADH dehydrogenase (ubiquinone-8 & 3.5 protons) (EC 1.6.5.3), encoded by nox [WP_000036813.1] or WP_000137253.1.
- 2-Demethylmenaquinone 8 [cytosol] + 3.8 proton [cytosol] + Nicotinamide adenine dinucleotide - reduced [cytosol] → 2-Demethylmenaquinol 8 [cytosol] + 2.8 proton [extracellular space] + Nicotinamide adenine dinucleotide [cytosol]. NADH dehydrogenase (demethylmenaquinone-8 & 2.8 protons) (EC 1.6.5.3), encoded by nox [WP_000036813.1] or WP_000137253.1.
- 2-Demethylmenaquinone 8 + proton + Nicotinamide adenine dinucleotide - reduced → 2-Demethylmenaquinol 8 + Nicotinamide adenine dinucleotide in the cytosol. NADH dehydrogenase (demethylmenaquinone-8 & 0 protons) (EC 1.6.5.3), encoded by WP_000659009.1 or QOR44_RS02615 [WP_000367664.1] or SAG0070_RS120725 or SAG0070_RS111845.
- 2 proton [cytosol] + Menaquinol 8 [cytosol] + 0.5 O2 [cytosol] → Water [cytosol] + 2 proton [extracellular space] + Menaquinone 8 [cytosol]. cytochrome oxidase bd (menaquinol-8: 2 protons) (EC 1.10.3.12), encoded by (SAG0070_RS120720 or WP_000151500.1) or SAG0070_RS120715.
- proton + Menaquinone 8 + Nicotinamide adenine dinucleotide - reduced → Menaquinol 8 + Nicotinamide adenine dinucleotide in the cytosol. NADH dehydrogenase (menaquinone-8 & 0 protons) (EC 1.6.5.3), encoded by WP_000659009.1 or SAG0070_RS111845 or QOR44_RS02615 [WP_000367664.1] or SAG0070_RS120725.
- 3 proton [cytosol] + Menaquinone 8 [cytosol] + Nicotinamide adenine dinucleotide - reduced [cytosol] → 2 proton [extracellular space] + Menaquinol 8 [cytosol] + Nicotinamide adenine dinucleotide [cytosol]. NADH dehydrogenase (menaquinone-8 & 2 protons) (EC 1.6.5.3), encoded by WP_000137253.1 or nox [WP_000036813.1].
- 0.0079397 10-Formyltetrahydrofolate + 0.0079397 2-Demethylmenaquinone 8 + 0.0079397 5-Methyltetrahydrofolate + 0.0079397 acyl carrier protein + 0.0018061 Peptidoglycan polymer (n subunits) + 0.0079397 Adenosylcobalamin + 0.0018061 Anteisoheptadecanoyllipoteichoic acid (n=24), linked, unsubstituted + 0.0018061 Anteisoheptadecanoyllipoteichoic acid (n=24), linked, N-acetyl-D-glucosamine + 0.0018061 Anteisoheptadecanoyllipoteichoic acid (n=24), linked, D-alanine substituted + 0.0018061 Anteisoheptadecanoyllipoteichoic acid (n=24), linked, glucose substituted + 0.26756 L-alanine + 0.0079397 S-Adenosyl-L-methionine + 0.1934 L-arginine + 0.14833 L-asparagine + 0.14833 L-aspartate + 41.2914 ATP + 0.0079397 calcium(2+) + 0.0079397 Chloride + 0.0085871 cardiolipin (tetraoctadecanoyl, n-C18:0) + 0.0085871 cardiolipin (14-methyl-hexadecanoyl, anteiso-C17) + 0.0085871 cardiolipin (15-methyl-hexadecanoyl, iso-C17) + 0.0079397 Coenzyme A + 0.0079397 Co2+ + 0.026124 CTP + 0.0079397 Cu2+ + 0.056954 L-cysteine + 0.01739 dATP + 0.0094877 dCTP + 0.0094877 dGTP + DNA replication + 0.01739 dTTP + 0.0079397 Flavin adenine dinucleotide oxidized + 0.0079397 Fe2+ + 0.0079397 Fe3+ + 0.261 L-glutamine + 0.261 L-glutamate + 0.40933 Glycine + 0.0018061 glycerol teichoic acid (n=45), linked, unsubstituted + 0.0018061 glycerol teichoic acid (n=45), linked, D-ala substituted + 0.0018061 glycerol teichoic acid (n=45), linked, glucose substituted + 0.0079397 Reduced glutathione + 0.042403 GTP + 41.257 proton + 0.081948 L-histidine + 0.0018061 Isoheptadecanoyllipoteichoic acid (n=24), linked, unsubstituted + 0.0018061 Isoheptadecanoyllipoteichoic acid (n=24), linked, N-acetyl-D-glucosamine + 0.0018061 Isoheptadecanoyllipoteichoic acid (n=24), linked, D-alanine substituted + 0.0018061 Isoheptadecanoyllipoteichoic acid (n=24), linked, glucose substituted + 0.27043 L-isoleucine + 0.0079397 potassium + 0.34746 L-leucine + 0.3237 L-lysine + 0.1135 L-methionine + 0.0079397 magnesium + 0.0079397 Mn2+ + 0.0079397 Menaquinone 8 + 0.0079397 Nicotinamide adenine dinucleotide + 0.0079397 Nicotinamide adenine dinucleotide phosphate + 0.0085871 phosphatidylethanolamine (dioctadecanoyl, n-C18:0) + 0.0085871 Phosphatidylethanolamine (14-methyl-hexadecanoyl, anteiso-C17) + 0.0085871 Phosphatidylethanolamine (15-methyl-hexadecanoyl, iso-C17) + 0.0085871 Phosphatidylglycerol (dioctadecanoyl, n-C18:0) + 0.0085871 Phosphatidylglycerol (14-methyl-hexadecanoyl, anteiso-C17) + 0.0085871 Phosphatidylglycerol (15-methyl-hexadecanoyl, iso-C17) + 0.17619 L-phenylalanine + 0.0079397 Protoheme + 0.16103 L-proline + Protein biosynthesis + 0.0079397 Putrescine + 0.0079397 Pyridoxal 5-phosphate + 0.0079397 Ubiquinone-8 + 0.0079397 Riboflavin + RNA transcription + 0.21675 L-serine + 0.0079397 Siroheme + 0.0079397 sulfate + 0.0079397 Spermidine + 0.0018061 Stearoyllipoteichoic acid (n=24), linked, unsubstituted + 0.0018061 Stearoyllipoteichoic acid (n=24), linked, N-acetyl-D-glucosamine + 0.0018061 Stearoyllipoteichoic acid (n=24), linked, D-alanine substituted + 0.0018061 Stearoyllipoteichoic acid (n=24), linked, glucose substituted + 0.0018061 minor teichoic acid (acetylgalactosamine glucose phosphate, n=30) + 0.0079397 5,6,7,8-Tetrahydrofolate + 0.0079397 Thiamine diphosphate + 0.18684 L-threonine + 0.054496 L-tryptophan + 0.11104 L-tyrosine + 0.0018061 Undecaprenyl diphosphate + 0.028225 UTP + 0.30772 L-valine + 0.0079397 Zinc → 0.0072242 Peptidoglycan polymer (n-1 subunits) + 41.257 ADP + 0.0079397 apoprotein + Produced biomass + 0.0079397 Cobinamide + 0.0079397 5,6-Dimethylbenzimidazole + 45.354 Water + 41.2491 hydrogenphosphate + 0.1849 Diphosphate in the cytosol. bio1, no gene assigned.

Genes: SAG0070_RS112365, SAG0070_RS112355, SAG0070_RS112370, WP_000068054.1, SAG0070_RS112350, SAG0070_RS112360, SAG0070_RS120720, WP_000151500.1, SAG0070_RS120715, SAG0070_RS120705, SAG0070_RS120710, SAG0070_RS117700, WP_001044167.1, WP_000659009.1, SAG0070_RS111845, QOR44_RS02615, SAG0070_RS120725, nox, WP_000137253.1